1950427.0 (lanl/friendlyNets): ubiquinol-8 biosynthesis (eukaryotic)
Organism: Bacteroidales bacterium UBA1745
3 reactions.
The model file names no subsystems; reactions are grouped by the subsystem or pathway that their identifiers have in BiGG, VMH, KEGG or MetaCyc, so a group may be only a fragment of its pathway.

1. RXN-9277 (rxn25474_c0), EC 1.14.13.-
   NADPH + O2 + H+ + 3-Octaprenyl-4-hydroxybenzoate → 3,4-dihydroxy-5-all-trans-octaprenylbenzoate + H2O + NADP  (cytosol)

2. 3-octaprenyl-4,5-dihydroxybenzoate methyltransferase (rxn22114_c0), EC 2.1.1.114
   S-Adenosyl-L-methionine + 3,4-dihydroxy-5-all-trans-octaprenylbenzoate → S-Adenosyl-homocysteine + H+ + 3-(3,7,11,15,19,23-octamethyltetracosa-2,6,10,14,18,22-hexaenyl) -4-hydroxy-5-methoxy-benzoic acid  (cytosol)

3. RXN-9283 (rxn25479_c0), EC 4.1.1.-
   3-(3,7,11,15,19,23-octamethyltetracosa-2,6,10,14,18,22-hexaenyl) -4-hydroxy-5-methoxy-benzoic acid + H+ → CO2 + 2-Octaprenyl-6-methoxyphenol  (cytosol)